Flagellar assembly - Agrobacterium sp. CGMCC 11546
KEGG pathway agrc02040
Organism: Agrobacterium sp. CGMCC 11546 (Prokaryotes > Bacteria > Alphaproteobacteria > Agrobacterium)
Derived from the reference map by orthology, which does not show that the pathway is active here.
Only part of this genome's gene assignments is listed here.
Class: Cellular Processes > Cell motility

## Genes
* flgB (GSF67_01400): flagellar basal-body rod protein FlgB [K02387]
* flgC (GSF67_01395): flagellar basal-body rod protein FlgC [K02388]
* flgD (GSF67_01520): flagellar basal-body rod modification protein FlgD [K02389]
* flgF (GSF67_01415): flagellar basal-body rod protein FlgF [K02391]
* flgG (GSF67_01385): flagellar basal-body rod protein FlgG [K02392]
* flgH (GSF67_01365): flagellar L-ring protein FlgH [K02393]
* flgI (GSF67_01375): flagellar P-ring protein FlgI [K02394]
* flgK (GSF67_01500): flagellar hook-associated protein 1 [K02396]
* flhA (GSF67_01530): flagellar biosynthesis protein FlhA [K02400]
* flhB (GSF67_01445): flagellar biosynthesis protein FlhB [K02401]
* GSF67_01460: flagellar protein FlaD [K02406]
* fliE (GSF67_01390): flagellar hook-basal body complex protein FliE [K02408]
* fliF (GSF67_00940): flagellar M-ring protein FliF [K02409]
* fliG (GSF67_01440): flagellar motor switch protein FliG [K02410]
* fliI (GSF67_01410): flagellum-specific ATP synthase [K02412; EC 7.4.2.8]
* GSF67_01430: flagellar motor switch protein FliM [K02416]
* fliN (GSF67_01435): flagellar motor switch protein FliN [K02417]
* fliP (GSF67_01355): flagellar biosynthesis protein FliP [K02419]
* fliQ (GSF67_01525): flagellar biosynthesis protein FliQ [K02420]
* fliR (GSF67_01535): flagellar biosynthesis protein FliR [K02421]
* motA (GSF67_01425): chemotaxis protein MotA [K02556]
* rpoD (GSF67_10315): RNA polymerase primary sigma factor [K03086]
* rpoN (GSF67_00045): RNA polymerase sigma-54 factor [K03092]
